Novobiocin biosynthesis - Francisella tularensis subsp. holarctica FTT_1
KEGG pathway ftc00401
Organism: Francisella tularensis subsp. holarctica FTT_1 (Prokaryotes > Bacteria > other Gammaproteobacteria > Francisella)
Projected from a reference pathway through KEGG orthologs, so not all of it need apply to this organism.
Class: Metabolism > Biosynthesis of other secondary metabolites

## Reactions
L-Tyrosine <=> 3-(4-Hydroxyphenyl)pyruvate. L-Tyrosine + 2-Oxoglutarate <=> 3-(4-Hydroxyphenyl)pyruvate + L-Glutamate (R00734, EC 2.6.1.1). Catalysed by aspartate aminotransferase: DA46_2025, DA46_319.
Prephenate => 3-(4-Hydroxyphenyl)pyruvate. Prephenate + NAD+ <=> 3-(4-Hydroxyphenyl)pyruvate + CO2 + NADH + H+ (R01728, EC 1.3.1.12). Catalysed by prephenate dehydrogenase: DA46_689.
